Sphingolipid metabolism in Leptospira interrogans serovar Copenhageni
Subsystem of 44275.5 (emmamglass/PATHGENN), a genome-scale metabolic model of Leptospira interrogans serovar Copenhageni. It holds 4 reactions and 13 genes.
The model file names no subsystems; reactions are grouped by the subsystem or pathway that their identifiers have in BiGG, VMH, KEGG or MetaCyc, so a group may be only a fragment of its pathway.
The model names genes by KEGG entries, such as lwl:FHG68_03790. These are probably homologs, not this organism's own genes.

1. Sphinganine Nadp 3 Oxidoreductase (rxn31436_c), EC 1.1.1.102
   NADP + Sphinganine ⇌ NADPH + 3-Dehydrosphinganine + H+  (cytosol)
   Genes: lwl:FHG68_03790 or lfs:HFV01_11640 or riv:Riv7116_1637

2. Sulfatide sulfohydrolase (rxn06798_c), EC 3.1.6.1, 3.1.6.8
   Sulfatide + H2O ⇌ Sulfate + Cerebroside + H+  (cytosol)
   Genes: meku:HUW50_24170 or alus:STSP2_02144 or vir:X953_15095

3. Digalactosylceramide galactohydrolase (rxn33707_c), EC 3.2.1.22
   Digalactosylceramide + H2O ⇌ beta D-Galactose + Cerebroside  (cytosol)
   Genes: lic:LIC_11140

4. Sphingomyelin cholinephosphohydrolase (rxn01844_c), EC 3.1.4.12
   Sphingomyelin + H2O ⇌ Ceramide + Phosphocholine + H+  (cytosol)
   Genes: lic:LIC_13198 or lil:LA_3540 or lic:LIC_12632 or lil:LA_1027 or lic:LIC_12631 or lil:LA_4004